28188.12 (emmamglass/ProbioticsAndWomensHealth): Sphingolipid metabolism
Organism: Capnocytophaga canimorsus
4 reactions and 10 genes.
The model file names no subsystems; reactions are grouped by the subsystem or pathway that their identifiers have in BiGG, VMH, KEGG or MetaCyc, so a group may be only a fragment of its pathway.
Identifiers like spib:G8759_28460 are KEGG genes, often of other species, which seem to stand in for this genome's matching genes.

1. Sulfatide sulfohydrolase, EC 3.1.6.1, 3.1.6.8
   Sulfatide + H2O <-> Cerebroside + Sulfate + H+  (cytosol)
   Genes: spib:G8759_28460 or btho:Btheta7330_04967

2. Acylneuraminyl hydrolase, EC 3.2.1.18
   Cerebroside + 5-acetamido-3,5-dideoxy-D-glycero-beta-D-galacto-non-2-ulopyranosonate <-> GM4 + H2O  (cytosol)
   Genes: ccm:Ccan_04790 or tpyo:X956_00875

3. R06099, EC 3.2.1.23
   LacCer + H2O <-> alpha-D-Galactose + Glucocerebroside  (cytosol)
   Genes: phs:C2L64_43110 or alus:STSP2_02529 or ccyn:CGC48_03475 or ccm:Ccan_15520 or ccm:Ccan_17480

4. D-Glucosyl-N-acylsphingosine glucohydrolase, EC 3.2.1.45
   H2O + Glucocerebroside <-> Ceramide + ALPHA-D-GLUCOSE  (cytosol)
   Genes: ccm:Ccan_14050

Genes: spib:G8759_28460, btho:Btheta7330_04967, phs:C2L64_43110, alus:STSP2_02529, ccyn:CGC48_03475, ccm:Ccan_15520, ccm:Ccan_17480, ccm:Ccan_04790, tpyo:X956_00875, ccm:Ccan_14050